One subsystem of AGORA2 Enterococcus faecium E2297, a genome-scale metabolic model of Enterococcus faecium E2297, version 2.01: 22 reactions and 16 genes.

1. Carbamoyl-Phosphate Synthase (Glutamine-Hydrolysing), EC 6.3.5.5
   2 ATP + L-glutamine + Water + Bicarbonate -> 2 ADP + Carbamoyl phosphate + L-glutamate + 2 proton + hydrogenphosphate  (cytosol)
   Genes: 1138920.3.698_1.peg or 1138920.3.699_4.peg
   Rhea 18636; KEGG R00575; MetaNetX MNXR96485

2. aspartate carbamoyltransferase, EC 2.1.3.2
   L-aspartate + Carbamoyl phosphate -> N-Carbamoyl-L-aspartate + proton + hydrogenphosphate  (cytosol)
   Genes: 1138920.3.701_5.peg
   Rhea 20016; KEGG R01397; MetaNetX MNXR96080

3. Dihydroorotase, EC 3.5.2.3
   (S)-dihydroorotate + Water <-> N-Carbamoyl-L-aspartate + proton  (cytosol)
   Genes: 1138920.3.700_6.peg
   Rhea 24299; KEGG R01993; MetaNetX MNXR97428

4. CTP Synthase (Glutamine), EC 6.3.4.2
   ATP + L-glutamine + Water + UTP -> ADP + CTP + L-glutamate + 2 proton + hydrogenphosphate  (cytosol)
   Genes: 1138920.3.130_19.peg
   Rhea 26429; KEGG R00573; MetaNetX MNXR96945

5. Fumarate dependent DHORD, EC 1.3.98.1
   (S)-dihydroorotate + Fumarate -> Orotate + Succinate  (cytosol)
   Genes: 1138920.3.624_9.peg

6. Orotidine-5-phosphate pyrophosphate phosphoribosyltransferase, EC 2.4.2.10
   Orotate + 5-Phospho-alpha-D-ribose 1-diphosphate -> Orotidine 5-phosphate + Diphosphate  (cytosol)
   Genes: 1138920.3.693_13.peg
   MetaNetX MNXR69599

7. Orotidine-5-Phosphate Decarboxylase, EC 4.1.1.23
   proton + Orotidine 5-phosphate -> Carbon dioxide + UMP  (cytosol)
   Genes: 1138920.3.694_14.peg
   Rhea 11599; KEGG R00965; MetaNetX MNXR102190

8. Uridine Kinase (ATP:Uridine), EC 2.7.1.213, 2.7.1.48
   ATP + Uridine -> ADP + proton + UMP  (cytosol)
   Genes: OKG_RS13045
   KEGG R00964; MetaNetX MNXR105162

9. cytidine kinase (dCTP:Cytidine), EC 2.7.1.48
   Cytidine + dCTP -> CMP + dCDP + proton  (cytosol)
   Genes: OKG_RS13045
   MetaNetX MNXR73903

10. cytidine kinase (dUTP:Cytidine), EC 2.7.1.48
   Cytidine + dUTP -> CMP + dUDP + proton  (cytosol)
   Genes: OKG_RS13045
   MetaNetX MNXR73904

11. cytidine kinase (dATP:Cytidine), EC 2.7.1.48
   Cytidine + dATP -> CMP + dADP + proton  (cytosol)
   Genes: OKG_RS13045
   MetaNetX MNXR59265

12. cytidine kinase (dGTP:Cytidine), EC 2.7.1.48
   Cytidine + dGTP -> CMP + dGDP + proton  (cytosol)
   Genes: OKG_RS13045
   MetaNetX MNXR73843

13. cytidine kinase (dTTP:Cytidine), EC 2.7.1.48
   Cytidine + dTTP -> CMP + dTDP + proton  (cytosol)
   Genes: OKG_RS13045
   MetaNetX MNXR73844

14. uridine kinase (GTP:Uridine), EC 2.7.1.48
   GTP + Uridine -> GDP + proton + UMP  (cytosol)
   Genes: OKG_RS13045
   KEGG R00968; MetaNetX MNXR105163

15. uridine kinase (ITP:Uridine), EC 2.7.1.48
   ITP(3-) + Uridine -> proton + IDP(3-) + UMP  (cytosol)
   Genes: OKG_RS13045
   KEGG R00970; MetaNetX MNXR105164

16. uridine kinase (UTP:Uridine), EC 2.7.1.48
   Uridine + UTP -> proton + UDP + UMP  (cytosol)
   Genes: OKG_RS13045
   MetaNetX MNXR73712

17. uridine kinase (dCTP:Uridine), EC 2.7.1.48
   dCTP + Uridine -> dCDP + proton + UMP  (cytosol)
   Genes: OKG_RS13045
   MetaNetX MNXR73895

18. uridine kinase (dUTP:Uridine), EC 2.7.1.48
   dUTP + Uridine -> dUDP + proton + UMP  (cytosol)
   Genes: OKG_RS13045
   MetaNetX MNXR73896

19. uridine kinase (dATP:Uridine), EC 2.7.1.48
   dATP + Uridine -> dADP + proton + UMP  (cytosol)
   Genes: OKG_RS13045
   MetaNetX MNXR59266

20. uridine kinase (dGTP:Uridine), EC 2.7.1.48
   dGTP + Uridine -> dGDP + proton + UMP  (cytosol)
   Genes: OKG_RS13045
   MetaNetX MNXR73814

21. uridine kinase (dTTP:Uridine), EC 2.7.1.48
   dTTP + Uridine -> dTDP + proton + UMP  (cytosol)
   Genes: OKG_RS13045
   MetaNetX MNXR73845

22. yUMP synthetase, EC 4.2.1.70
   alpha-D-Ribose 5-phosphate + uracil <-> Water + Pseudouridine 5-phosphate  (cytosol)
   Genes: ((OKG_RS06350 or OKG_RS13450) and OKG_RS16515) or (OKG_RS09140 and OKG_RS10375 and unknown gene and (OKG_RS13055 or OKG_RS18280) and unknown genes
   MetaNetX MNXR70083

Subsystem: Pyrimidine synthesis